De Novo Triacylglycerol Biosynthesis TG(20:4(8Z,11Z,14Z,17Z)/22:1(13Z)/22:5(7Z,10Z,13Z,16Z,19Z)) (SMP0092173, PW093194)

Organism: Rattus norvegicus
Category: Metabolic

Summary
A triglyceride (TG, triacylglycerol, TAG, or triacylglyceride) is an ester derived from glycerol and three fatty acids. Triglycerides are the main constituents of body fat in humans and other animals, as well as vegetable fat. They are also present in the blood to enable the bidirectional transference of adipose fat and blood glucose from the liver, and are a major component of human skin oils (Wikipedia). De novo biosynthesis of triglycerides is also known as the phosphatidic acid pathway, and it is mainly associated with the liver and adipose tissue. All membrane-localized enzymes are coloured dark green in the image. First, dihydroxyacetone phosphate (or glycerone phosphate) from glycolysis is used by the cytosolic enzyme glycerol-3-phosphate dehydrogenase [NAD(+)] to synthesize sn-glycerol 3-phosphate. Second, the mitochondrial outer membrane enzyme glycerol-3-phosphate acyltransferase esterifies an acyl-group to the sn-1 position of sn-glycerol 3-phosphate to form 1-acyl-sn-glycerol 3-phosphate (lysophosphatidic acid or LPA). The next three steps are localized to the endoplasmic reticulum membrane. The enzyme 1-acyl-sn-glycerol-3-phosphate acyltransferase converts LPA into phosphatidic acid (1,2-diacyl-sn-glycerol 3-phosphate) by esterifying an acyl-group to the sn-2 position of the glycerol backbone. Next, magnesium-dependent phosphatidate phosphatase catalyzes the conversion of phosphatidic acid into diacylglycerol. Last, the enzyme diacylglycerol O-acyltransferase synthesizes triacylglycerol from diacylglycerol and a fatty acyl-CoA.

Reactions
1. NADH + Dihydroxyacetone phosphate + Hydrogen Ion => NAD + Glycerol 3-phosphate; catalyst: Glycerol-3-phosphate dehydrogenase [NAD(+)], cytoplasmic (Gpd1l)
2. Eicosatetraenoyl-CoA + Glycerol 3-phosphate => Coenzyme A + LPA(20:4(8Z,11Z,14Z,17Z)/0:0); catalyst: Glycerol-3-phosphate acyltransferase 2, mitochondrial (Gpat2)
3. Transport: LPA(20:4(8Z,11Z,14Z,17Z)/0:0) [Mitochondrial Outer Membrane] => LPA(20:4(8Z,11Z,14Z,17Z)/0:0) [Endoplasmic Reticulum Membrane]
4. LPA(20:4(8Z,11Z,14Z,17Z)/0:0) + Erucoyl-CoA => Coenzyme A + PA(20:4(8Z,11Z,14Z,17Z)/22:1(13Z)); catalyst: 1-acylglycerol-3-phosphate O-acyltransferase 1
5. Water + PA(20:4(8Z,11Z,14Z,17Z)/22:1(13Z)) => Phosphate + DG(20:4(8Z,11Z,14Z,17Z)/22:1(13Z)/0:0); catalyst: Lipin 2
6. Clupanodonoyl-CoA + DG(20:4(8Z,11Z,14Z,17Z)/22:1(13Z)/0:0) => Coenzyme A + TG(20:4(8Z,11Z,14Z,17Z)/22:1(13Z)/22:5(7Z,10Z,13Z,16Z,19Z)); catalyst: Diacylglycerol O-acyltransferase (Dgat1)

Linked pathways
Glycolysis via Dihydroxyacetone phosphate

Proteins
Glycerol-3-phosphate dehydrogenase [NAD(+)] (Gpd1l, D3ZAP9); Glycerol-3-phosphate acyltransferase 2, mitochondrial (Gpat2, D3ZI76); 1-acylglycerol-3-phosphate O-acyltransferase 1; Lipin 2; Diacylglycerol O-acyltransferase 1 (Dgat1, Q9ERM3)

Metabolites
Clupanodonoyl-CoA; Coenzyme A; DG(20:4(8Z,11Z,14Z,17Z)/22:1(13Z)/0:0); Dihydroxyacetone phosphate; Eicosatetraenoyl-CoA; Erucoyl-CoA; Glycerol 3-phosphate; Hydrogen Ion; LPA(20:4(8Z,11Z,14Z,17Z)/0:0); NAD; NADH; PA(20:4(8Z,11Z,14Z,17Z)/22:1(13Z)); Phosphate; TG(20:4(8Z,11Z,14Z,17Z)/22:1(13Z)/22:5(7Z,10Z,13Z,16Z,19Z)); Water